One subsystem of 1091045.3 (emmamglass/PATHGENN), a genome-scale metabolic model of Cutibacterium acnes subsp. defendens ATCC 11828: 6 reactions and 9 genes.
The model file names no subsystems; reactions are grouped by the subsystem or pathway that their identifiers have in BiGG, VMH, KEGG or MetaCyc, so a group may be only a fragment of its pathway.
The model names genes by KEGG entries, such as iva:Isova_2671. These are probably homologs, not this organism's own genes.

- 7,8-didemethyl-8-hydroxy-5-deazariboflavin + lactyl-(2)-diphospho-(5')-guanosine => 10-[(2S,3S,4R)-5-{[(1S)-1-carboxylatoethyl phosphonato]oxy}-2,3,4-trihydroxypentyl]-8-hydroxy- 2,4-dioxo-2H,3H,4H,10H-pyrimido[4,5-b]quinolin-3-ide + H+ + GMP in the cytosol. (2S)-Lactyl-2-Diphospho-5'-Guanosine:7,8-Didemethyl-8-Hydroxy-5-Deazariboflavin Lactylphosphotransferase (EC 2.7.8.28), encoded by iva:Isova_2671.
- ATP + D-fructose-6-phosphate <=> D-fructose-1,6-bisphosphate + ADP + H+ in the cytosol. Phosphofructokinase (EC 2.7.1.11), encoded by pak:HMPREF0675_5342 or pad:TIIST44_05370 or pav:TIA2EST22_00440.
- Glycerone-phosphate + Glyceraldehyde3-phosphate <=> D-fructose-1,6-bisphosphate in the cytosol. Fructose-Bisphosphate Aldolase, Putative (EC 4.1.2.13), encoded by pad:TIIST44_02895 or pad:TIIST44_02835.
- H4MPT + L-Serine <=> 5,10-Methylenetetrahydromethanopterin + H2O + Glycine in the cytosol. 5,10-methylenetetrahydromethanopterin:glycine hydroxymethyltransferase (EC 2.1.2.-, 2.1.2.1), encoded by pad:TIIST44_06560.
- CoM-S-S-CoB + Dihydromethanophenazine <=> HTP + Methanophenazine + CoM in the cytosol. Coenzyme B:coenzyme M:methanophenazine oxidoreductase (EC 1.8.98.1), encoded by mhaz:BHR79_08975.
- NADP + Formate => NADPH + CO2 in the cytosol. Formate dehydrogenase (NADP+) (EC 1.17.1.10, 1.2.1.43), encoded by aaci:ASQ49_02230.

Subsystem: Methane metabolism